One subsystem of Reduced_model_CF_ZeLa_P4_Bio146 (LewisLabUCSD/iCHO3K), a genome-scale metabolic model of an organism or community that the file does not name: 57 reactions and 36 genes.

1. 7-glutamyl-10FTHF transport, lysosomal
   10-formyltetrahydrofolate-[glu](7) [cytosol] => 10-formyltetrahydrofolate-[glu](7) [lysosome]

2. 10-Formyltetrahydrofolate lysosomal transport via diffusion
   10-formyltetrahydrofolate [cytosol] <=> 10-formyltetrahydrofolate [lysosome]

3. 7-glutamyl-DHF transport, lysosomal
   heptaglutamyl folate (dhf) [cytosol] => heptaglutamyl folate (dhf) [lysosome]

4. 7-glutamyl-THF transport, lysosomal
   heptaglutamyl folate (thf) [cytosol] => heptaglutamyl folate (thf) [lysosome]

5. N-acetyl-galactosamine lysosomal efflux
   n-acetyl-d-galactosamine [lysosome] => n-acetyl-d-galactosamine [cytosol]

6. N-acetyl-glucosamine lysosomal efflux
   n-acetyl-d-glucosamine [lysosome] <=> n-acetyl-d-glucosamine [cytosol]

7. N-acetylneuraminate transport into lysososme
   H+ [cytosol] + n-acetylneuraminate [cytosol] <=> H+ [lysosome] + n-acetylneuraminate [lysosome]
   Genes: Slc17a5

8. adenosine facilated transport from lysosome
   adenosine [lysosome] <=> adenosine [cytosol]
   Genes: Slc29a3

9. V-type ATPase, H+ transporting, lysosomal, EC 3.6.3.14
   atp c10h12n5o13p3 [cytosol] + 3 H+ [cytosol] + h2o [cytosol] => phosphate [cytosol] + adp c10h12n5o10p2 [cytosol] + 4 H+ [lysosome]
   Genes: ((Atp6v0a4 and Atp6v0b and Atp6v0c and Atp6v0e1 and Atp6v0d2) or (Atp6v0a4 and Atp6v0b and Atp6v0c and Atp6v0e1 and Atp6v0d1) or (Atp6v0b and Atp6v0c and Atp6v0e1 and Atp6v0a1 and Atp6v0d2) or (Atp6v0b and Atp6v0c and Atp6v0e1 and Atp6v0a1 and Atp6v0d1) or (Atp6v0b and Atp6v0c and Atp6v0e1 and Atp6v0a4 and Atp6v0d2) or (Atp6v0b and Atp6v0c and Atp6v0e1 and Tcirg1 and Atp6v0d1) or (Atp6v0b and Atp6v0c and Atp6v0e1 and Atp6v0d2 and Atp6v0a4) or (Atp6v0b and Atp6v0c and Atp6v0e1 and Atp6v0d1 and Atp6v0a2) or (Atp6v0b and Atp6v0c and Atp6v0e1 and Tcirg1 and Atp6v0d2) or (Atp6v0b and Atp6v0c and Atp6v0e1 and Atp6v0a4 and Atp6v0d1) or (Atp6v0b and Atp6v0c and Atp6v0e1 and Atp6v0d2 and Atp6v0a2) or (Atp6v0b and Atp6v0c and Atp6v0e1 and Atp6v0d1 and Atp6v0a4) or (Atp6v0b and Atp6v0c and Atp6v0e1 and Tcirg1 and Atp6v0d2) or (Atp6v0b and Atp6v0c and Atp6v0e1 and Tcirg1 and Atp6v0d1)) and ((Atp6v1d and Atp6v1f and Atp6v1e1 and Atp6v1c2 and Atp6v1a and Atp6v1h and Atp6v1g1 and Atp6v1b2) or (Atp6v1d and Atp6v1f and Atp6v1g3 and Atp6v1c2 and Atp6v1b1 and Atp6v1e2 and Atp6v1h and Atp6v1a) or (Atp6v1d and Atp6v1h and Atp6v1f and Atp6v1g2 and Atp6v1e2 and Atp6v1a and Atp6v1b2 and Atp6v1c1) or (Atp6v1d and Atp6v1f and Atp6v1c2 and Atp6v1g2 and Atp6v1a and Atp6v1e2 and Atp6v1h and Atp6v1b2) or (Atp6v1d and Atp6v1f and Atp6v1g2 and Atp6v1h and Atp6v1e1 and Atp6v1c1 and Atp6v1a and Atp6v1b2) or (Atp6v1d and Atp6v1h and Atp6v1f and Atp6v1g2 and Atp6v1e1 and Atp6v1a and Atp6v1c1 and Atp6v1b2) or (Atp6v1d and Atp6v1h and Atp6v1f and Atp6v1g3 and Atp6v1e1 and Atp6v1b1 and Atp6v1a and Atp6v1c1) or (Atp6v1d and Atp6v1f and Atp6v1c2 and Atp6v1e2 and Atp6v1g3 and Atp6v1h and Atp6v1a and Atp6v1b2) or (Atp6v1d and Atp6v1f and Atp6v1g3 and Atp6v1e1 and Atp6v1b1 and Atp6v1a and Atp6v1h and Atp6v1c1) or (Atp6v1d and Atp6v1f and Atp6v1h and Atp6v1e1 and Atp6v1c2 and Atp6v1g2 and Atp6v1b1 and Atp6v1a) or (Atp6v1d and Atp6v1f and Atp6v1g2 and Atp6v1c1 and Atp6v1a and Atp6v1e2 and Atp6v1h and Atp6v1b2) or (Atp6v1d and Atp6v1h and Atp6v1f and Atp6v1a and Atp6v1e2 and Atp6v1g1 and Atp6v1c1 and Atp6v1b2) or (Atp6v1d and Atp6v1h and Atp6v1f and Atp6v1g2 and Atp6v1c2 and Atp6v1b1 and Atp6v1e2 and Atp6v1a) or (Atp6v1d and Atp6v1f and Atp6v1g2 and Atp6v1b1 and Atp6v1e1 and Atp6v1c1 and Atp6v1a and Atp6v1h) or (Atp6v1d and Atp6v1f and Atp6v1e2 and Atp6v1g3 and Atp6v1h and Atp6v1a and Atp6v1b2 and Atp6v1c1) or (Atp6v1d and Atp6v1h and Atp6v1f and Atp6v1g2 and Atp6v1e2 and Atp6v1c1 and Atp6v1a and Atp6v1b2) or (Atp6v1d and Atp6v1f and Atp6v1h and Atp6v1e1 and Atp6v1b1 and Atp6v1a and Atp6v1g3 and Atp6v1c1) or (Atp6v1d and Atp6v1h and Atp6v1f and Atp6v1g2 and Atp6v1e1 and Atp6v1c1 and Atp6v1b1 and Atp6v1a) or (Atp6v1d and Atp6v1f and Atp6v1e1 and Atp6v1a and Atp6v1h and Atp6v1g3 and Atp6v1c1 and Atp6v1b2) or (Atp6v1d and Atp6v1h and Atp6v1f and Atp6v1g2 and Atp6v1b1 and Atp6v1e2 and Atp6v1c1 and Atp6v1a) or (Atp6v1d and Atp6v1f and Atp6v1g2 and Atp6v1e2 and Atp6v1h and Atp6v1a and Atp6v1b2 and Atp6v1c1) or (Atp6v1d and Atp6v1h and Atp6v1f and Atp6v1b1 and Atp6v1a and Atp6v1e2 and Atp6v1g1 and Atp6v1c1) or (Atp6v1d and Atp6v1h and Atp6v1f and Atp6v1g2 and Atp6v1b1 and Atp6v1e2 and Atp6v1c1 and Atp6v1a) or (Atp6v1d and Atp6v1f and Atp6v1g3 and Atp6v1c2 and Atp6v1b1 and Atp6v1a and Atp6v1e2 and Atp6v1h) or (Atp6v1d and Atp6v1f and Atp6v1c2 and Atp6v1b1 and Atp6v1e2 and Atp6v1g3 and Atp6v1h and Atp6v1a) or (Atp6v1d and Atp6v1f and Atp6v1g2 and Atp6v1b1 and Atp6v1h and Atp6v1e1 and Atp6v1a and Atp6v1c1) or (Atp6v1d and Atp6v1h and Atp6v1f and Atp6v1g3 and Atp6v1e1 and Atp6v1c1 and Atp6v1a and Atp6v1b2) or (Atp6v1d and Atp6v1h and Atp6v1f and Atp6v1g3 and Atp6v1e2 and Atp6v1a and Atp6v1b2 and Atp6v1c1) or (Atp6v1d and Atp6v1f and Atp6v1g3 and Atp6v1e1 and Atp6v1a and Atp6v1h and Atp6v1c1 and Atp6v1b2) or (Atp6v1d and Atp6v1h and Atp6v1f and Atp6v1b1 and Atp6v1e2 and Atp6v1g3 and Atp6v1c1 and Atp6v1a) or (Atp6v1d and Atp6v1f and Atp6v1e2 and Atp6v1g3 and Atp6v1h and Atp6v1c1 and Atp6v1a and Atp6v1b2) or (Atp6v1d and Atp6v1f and Atp6v1c2 and Atp6v1g2 and Atp6v1b1 and Atp6v1e2 and Atp6v1h and Atp6v1a) or (Atp6v1d and Atp6v1h and Atp6v1f and Atp6v1g3 and Atp6v1e1 and Atp6v1c2 and Atp6v1a and Atp6v1b2) or (Atp6v1d and Atp6v1h and Atp6v1f and Atp6v1c2 and Atp6v1a and Atp6v1e2 and Atp6v1g1 and Atp6v1b2) or (Atp6v1d and Atp6v1f and Atp6v1c1 and Atp6v1g2 and Atp6v1a and Atp6v1e2 and Atp6v1h and Atp6v1b2) or (Atp6v1d and Atp6v1f and Atp6v1g3 and Atp6v1b1 and Atp6v1e2 and Atp6v1h and Atp6v1c1 and Atp6v1a) or (Atp6v1d and Atp6v1h and Atp6v1f and Atp6v1e1 and Atp6v1g2 and Atp6v1b1 and Atp6v1a and Atp6v1c1) or (Atp6v1d and Atp6v1f and Atp6v1h and Atp6v1g3 and Atp6v1e1 and Atp6v1c2 and Atp6v1a and Atp6v1b2) or (Atp6v1d and Atp6v1h and Atp6v1f and Atp6v1e1 and Atp6v1c1 and Atp6v1a and Atp6v1g3 and Atp6v1b2) or (Atp6v1d and Atp6v1h and Atp6v1f and Atp6v1g2 and Atp6v1e2 and Atp6v1c1 and Atp6v1a and Atp6v1b2) or (Atp6v1d and Atp6v1f and Atp6v1g2 and Atp6v1h and Atp6v1e1 and Atp6v1a and Atp6v1b2 and Atp6v1c1) or (Atp6v1d and Atp6v1f and Atp6v1g2 and Atp6v1e1 and Atp6v1c1 and Atp6v1a and Atp6v1h and Atp6v1b2) or (Atp6v1d and Atp6v1f and Atp6v1g2 and Atp6v1e2 and Atp6v1h and Atp6v1a and Atp6v1b2 and Atp6v1c1) or (Atp6v1d and Atp6v1f and Atp6v1g3 and Atp6v1e1 and Atp6v1c1 and Atp6v1a and Atp6v1h and Atp6v1b2) or (Atp6v1d and Atp6v1f and Atp6v1g3 and Atp6v1e2 and Atp6v1h and Atp6v1c1 and Atp6v1a and Atp6v1b2) or (Atp6v1d and Atp6v1f and Atp6v1e1 and Atp6v1c1 and Atp6v1a and Atp6v1h and Atp6v1g1 and Atp6v1b2) or (Atp6v1d and Atp6v1f and Atp6v1g2 and Atp6v1b1 and Atp6v1h and Atp6v1e1 and Atp6v1c1 and Atp6v1a) or (Atp6v1d and Atp6v1f and Atp6v1e1 and Atp6v1c2 and Atp6v1a and Atp6v1h and Atp6v1g3 and Atp6v1b2) or (Atp6v1d and Atp6v1h and Atp6v1f and Atp6v1e1 and Atp6v1c2 and Atp6v1a and Atp6v1g1 and Atp6v1b2) or (Atp6v1d and Atp6v1f and Atp6v1g3 and Atp6v1b1 and Atp6v1e2 and Atp6v1h and Atp6v1a and Atp6v1c1) or (Atp6v1d and Atp6v1f and Atp6v1h and Atp6v1g3 and Atp6v1e1 and Atp6v1b1 and Atp6v1a and Atp6v1c1) or (Atp6v1d and Atp6v1f and Atp6v1h and Atp6v1e1 and Atp6v1a and Atp6v1g3 and Atp6v1c1 and Atp6v1b2) or (Atp6v1d and Atp6v1f and Atp6v1a and Atp6v1e2 and Atp6v1h and Atp6v1g1 and Atp6v1c1 and Atp6v1b2) or (Atp6v1d and Atp6v1f and Atp6v1g2 and Atp6v1b1 and Atp6v1e2 and Atp6v1h and Atp6v1c1 and Atp6v1a) or (Atp6v1d and Atp6v1f and Atp6v1h and Atp6v1g3 and Atp6v1e1 and Atp6v1c1 and Atp6v1b1 and Atp6v1a) or (Atp6v1d and Atp6v1h and Atp6v1f and Atp6v1e1 and Atp6v1c2 and Atp6v1g2 and Atp6v1a and Atp6v1b2) or (Atp6v1d and Atp6v1f and Atp6v1g2 and Atp6v1b1 and Atp6v1h and Atp6v1e1 and Atp6v1a and Atp6v1c1) or (Atp6v1d and Atp6v1f and Atp6v1c2 and Atp6v1a and Atp6v1e2 and Atp6v1h and Atp6v1g1 and Atp6v1b2) or (Atp6v1d and Atp6v1h and Atp6v1f and Atp6v1e1 and Atp6v1c1 and Atp6v1a and Atp6v1g1 and Atp6v1b2) or (Atp6v1d and Atp6v1h and Atp6v1f and Atp6v1b1 and Atp6v1g3 and Atp6v1e1 and Atp6v1c1 and Atp6v1a) or (Atp6v1d and Atp6v1h and Atp6v1f and Atp6v1c1 and Atp6v1b1 and Atp6v1a and Atp6v1e2 and Atp6v1g1) or (Atp6v1d and Atp6v1f and Atp6v1e1 and Atp6v1c2 and Atp6v1b1 and Atp6v1a and Atp6v1h and Atp6v1g3) or (Atp6v1d and Atp6v1h and Atp6v1f and Atp6v1g2 and Atp6v1b1 and Atp6v1e2 and Atp6v1a and Atp6v1c1) or (Atp6v1d and Atp6v1h and Atp6v1f and Atp6v1c2 and Atp6v1b1 and Atp6v1a and Atp6v1e2 and Atp6v1g1) or (Atp6v1d and Atp6v1f and Atp6v1h and Atp6v1e1 and Atp6v1c2 and Atp6v1a and Atp6v1g3 and Atp6v1b2) or (Atp6v1d and Atp6v1f and Atp6v1c2 and Atp6v1a and Atp6v1e2 and Atp6v1h and Atp6v1g3 and Atp6v1b2) or (Atp6v1d and Atp6v1f and Atp6v1g2 and Atp6v1h and Atp6v1e1 and Atp6v1a and Atp6v1b2 and Atp6v1c1) or (Atp6v1d and Atp6v1f and Atp6v1g2 and Atp6v1h and Atp6v1e1 and Atp6v1c2 and Atp6v1a and Atp6v1b2) or (Atp6v1d and Atp6v1f and Atp6v1g3 and Atp6v1c2 and Atp6v1a and Atp6v1e2 and Atp6v1h and Atp6v1b2) or (Atp6v1d and Atp6v1f and Atp6v1e1 and Atp6v1c1 and Atp6v1a and Atp6v1h and Atp6v1g3 and Atp6v1b2) or (Atp6v1d and Atp6v1h and Atp6v1f and Atp6v1g3 and Atp6v1b1 and Atp6v1e2 and Atp6v1c1 and Atp6v1a) or (Atp6v1d and Atp6v1f and Atp6v1h and Atp6v1c2 and Atp6v1b1 and Atp6v1a and Atp6v1e2 and Atp6v1g1) or (Atp6v1d and Atp6v1h and Atp6v1f and Atp6v1e2 and Atp6v1g3 and Atp6v1a and Atp6v1b2 and Atp6v1c1) or (Atp6v1d and Atp6v1h and Atp6v1f and Atp6v1c2 and Atp6v1e2 and Atp6v1g3 and Atp6v1a and Atp6v1b2) or (Atp6v1d and Atp6v1f and Atp6v1b1 and Atp6v1g1 and Atp6v1h and Atp6v1e1 and Atp6v1c1 and Atp6v1a) or (Atp6v1d and Atp6v1h and Atp6v1f and Atp6v1e1 and Atp6v1c1 and Atp6v1b1 and Atp6v1a and Atp6v1g1) or (Atp6v1d and Atp6v1f and Atp6v1g2 and Atp6v1b1 and Atp6v1a and Atp6v1e2 and Atp6v1h and Atp6v1c1) or (Atp6v1d and Atp6v1f and Atp6v1h and Atp6v1g3 and Atp6v1e1 and Atp6v1c2 and Atp6v1b1 and Atp6v1a) or (Atp6v1d and Atp6v1f and Atp6v1b1 and Atp6v1g1 and Atp6v1h and Atp6v1e1 and Atp6v1a and Atp6v1c1) or (Atp6v1d and Atp6v1f and Atp6v1g1 and Atp6v1h and Atp6v1e1 and Atp6v1a and Atp6v1b2 and Atp6v1c1) or (Atp6v1d and Atp6v1f and Atp6v1e1 and Atp6v1c2 and Atp6v1b1 and Atp6v1a and Atp6v1h and Atp6v1g1) or (Atp6v1d and Atp6v1h and Atp6v1f and Atp6v1g2 and Atp6v1c2 and Atp6v1e2 and Atp6v1a and Atp6v1b2) or (Atp6v1d and Atp6v1f and Atp6v1e1 and Atp6v1c2 and Atp6v1g2 and Atp6v1b1 and Atp6v1a and Atp6v1h) or (Atp6v1d and Atp6v1f and Atp6v1b1 and Atp6v1e2 and Atp6v1g3 and Atp6v1h and Atp6v1a and Atp6v1c1) or (Atp6v1d and Atp6v1f and Atp6v1b1 and Atp6v1g3 and Atp6v1e1 and Atp6v1c1 and Atp6v1a and Atp6v1h) or (Atp6v1d and Atp6v1h and Atp6v1f and Atp6v1g3 and Atp6v1c2 and Atp6v1b1 and Atp6v1e2 and Atp6v1a) or (Atp6v1d and Atp6v1h and Atp6v1f and Atp6v1e1 and Atp6v1b1 and Atp6v1a and Atp6v1g3 and Atp6v1c1) or (Atp6v1d and Atp6v1h and Atp6v1f and Atp6v1g3 and Atp6v1e2 and Atp6v1c1 and Atp6v1a and Atp6v1b2) or (Atp6v1d and Atp6v1f and Atp6v1e1 and Atp6v1b1 and Atp6v1a and Atp6v1h and Atp6v1g1 and Atp6v1c1) or (Atp6v1d and Atp6v1f and Atp6v1g2 and Atp6v1c2 and Atp6v1b1 and Atp6v1e2 and Atp6v1h and Atp6v1a) or (Atp6v1d and Atp6v1f and Atp6v1h and Atp6v1e1 and Atp6v1c1 and Atp6v1a and Atp6v1g3 and Atp6v1b2) or (Atp6v1d and Atp6v1f and Atp6v1c2 and Atp6v1g2 and Atp6v1e2 and Atp6v1h and Atp6v1a and Atp6v1b2) or (Atp6v1d and Atp6v1f and Atp6v1g2 and Atp6v1b1 and Atp6v1e2 and Atp6v1h and Atp6v1a and Atp6v1c1) or (Atp6v1d and Atp6v1h and Atp6v1f and Atp6v1e1 and Atp6v1a and Atp6v1g1 and Atp6v1c1 and Atp6v1b2) or (Atp6v1d and Atp6v1f and Atp6v1g2 and Atp6v1b1 and Atp6v1a and Atp6v1e2 and Atp6v1h and Atp6v1c1) or (Atp6v1d and Atp6v1f and Atp6v1g2 and Atp6v1b1 and Atp6v1h and Atp6v1e1 and Atp6v1c1 and Atp6v1a) or (Atp6v1d and Atp6v1h and Atp6v1f and Atp6v1g2 and Atp6v1e1 and Atp6v1c1 and Atp6v1a and Atp6v1b2) or (Atp6v1d and Atp6v1f and Atp6v1g2 and Atp6v1h and Atp6v1e1 and Atp6v1c1 and Atp6v1a and Atp6v1b2) or (Atp6v1d and Atp6v1f and Atp6v1g3 and Atp6v1c1 and Atp6v1a and Atp6v1e2 and Atp6v1h and Atp6v1b2) or (Atp6v1d and Atp6v1h and Atp6v1f and Atp6v1g3 and Atp6v1e1 and Atp6v1a and Atp6v1c1 and Atp6v1b2) or (Atp6v1d and Atp6v1f and Atp6v1g2 and Atp6v1c2 and Atp6v1a and Atp6v1e2 and Atp6v1h and Atp6v1b2) or (Atp6v1d and Atp6v1f and Atp6v1g3 and Atp6v1e2 and Atp6v1h and Atp6v1a and Atp6v1b2 and Atp6v1c1) or (Atp6v1d and Atp6v1f and Atp6v1g2 and Atp6v1e1 and Atp6v1a and Atp6v1h and Atp6v1b2 and Atp6v1c1) or (Atp6v1d and Atp6v1f and Atp6v1g2 and Atp6v1b1 and Atp6v1e1 and Atp6v1a and Atp6v1h and Atp6v1c1) or (Atp6v1d and Atp6v1f and Atp6v1h and Atp6v1c2 and Atp6v1a and Atp6v1e2 and Atp6v1g1 and Atp6v1b2) or (Atp6v1d and Atp6v1f and Atp6v1g3 and Atp6v1c1 and Atp6v1b1 and Atp6v1a and Atp6v1e2 and Atp6v1h) or (Atp6v1d and Atp6v1h and Atp6v1f and Atp6v1g2 and Atp6v1b1 and Atp6v1e2 and Atp6v1a and Atp6v1c1) or (Atp6v1d and Atp6v1f and Atp6v1g3 and Atp6v1a and Atp6v1e2 and Atp6v1h and Atp6v1c1 and Atp6v1b2) or (Atp6v1d and Atp6v1f and Atp6v1g3 and Atp6v1e1 and Atp6v1c1 and Atp6v1b1 and Atp6v1a and Atp6v1h) or (Atp6v1d and Atp6v1h and Atp6v1f and Atp6v1g3 and Atp6v1e1 and Atp6v1c2 and Atp6v1b1 and Atp6v1a) or (Atp6v1d and Atp6v1f and Atp6v1h and Atp6v1g3 and Atp6v1e1 and Atp6v1a and Atp6v1c1 and Atp6v1b2) or (Atp6v1d and Atp6v1h and Atp6v1f and Atp6v1g2 and Atp6v1e2 and Atp6v1a and Atp6v1b2 and Atp6v1c1) or (Atp6v1d and Atp6v1f and Atp6v1h and Atp6v1b1 and Atp6v1a and Atp6v1e2 and Atp6v1g1 and Atp6v1c1) or (Atp6v1d and Atp6v1f and Atp6v1h and Atp6v1g3 and Atp6v1e1 and Atp6v1c1 and Atp6v1a and Atp6v1b2) or (Atp6v1d and Atp6v1f and Atp6v1e1 and Atp6v1c2 and Atp6v1g2 and Atp6v1a and Atp6v1h and Atp6v1b2) or (Atp6v1d and Atp6v1f and Atp6v1c1 and Atp6v1g2 and Atp6v1b1 and Atp6v1a and Atp6v1e2 and Atp6v1h) or (Atp6v1d and Atp6v1h and Atp6v1f and Atp6v1g3 and Atp6v1c2 and Atp6v1e2 and Atp6v1a and Atp6v1b2) or (Atp6v1d and Atp6v1f and Atp6v1h and Atp6v1e1 and Atp6v1c2 and Atp6v1b1 and Atp6v1a and Atp6v1g3) or (Atp6v1d and Atp6v1h and Atp6v1f and Atp6v1e1 and Atp6v1c2 and Atp6v1b1 and Atp6v1a and Atp6v1g1) or (Atp6v1d and Atp6v1f and Atp6v1c1 and Atp6v1a and Atp6v1e2 and Atp6v1h and Atp6v1g3 and Atp6v1b2) or (Atp6v1d and Atp6v1f and Atp6v1e1 and Atp6v1a and Atp6v1h and Atp6v1g1 and Atp6v1c1 and Atp6v1b2) or (Atp6v1d and Atp6v1h and Atp6v1f and Atp6v1g2 and Atp6v1e1 and Atp6v1b1 and Atp6v1a and Atp6v1c1) or (Atp6v1d and Atp6v1f and Atp6v1g2 and Atp6v1h and Atp6v1e1 and Atp6v1c2 and Atp6v1b1 and Atp6v1a) or (Atp6v1d and Atp6v1f and Atp6v1c1 and Atp6v1a and Atp6v1e2 and Atp6v1h and Atp6v1g1 and Atp6v1b2) or (Atp6v1d and Atp6v1f and Atp6v1b1 and Atp6v1a and Atp6v1e2 and Atp6v1h and Atp6v1g1 and Atp6v1c1) or (Atp6v1d and Atp6v1f and Atp6v1g2 and Atp6v1e2 and Atp6v1h and Atp6v1c1 and Atp6v1a and Atp6v1b2) or (Atp6v1d and Atp6v1h and Atp6v1f and Atp6v1e1 and Atp6v1c2 and Atp6v1g2 and Atp6v1b1 and Atp6v1a) or (Atp6v1d and Atp6v1h and Atp6v1f and Atp6v1e2 and Atp6v1g3 and Atp6v1c1 and Atp6v1a and Atp6v1b2) or (Atp6v1d and Atp6v1f and Atp6v1e1 and Atp6v1b1 and Atp6v1a and Atp6v1h and Atp6v1g3 and Atp6v1c1) or (Atp6v1d and Atp6v1h and Atp6v1f and Atp6v1c1 and Atp6v1a and Atp6v1e2 and Atp6v1g1 and Atp6v1b2) or (Atp6v1d and Atp6v1f and Atp6v1g2 and Atp6v1e1 and Atp6v1c1 and Atp6v1a and Atp6v1h and Atp6v1b2) or (Atp6v1d and Atp6v1f and Atp6v1g1 and Atp6v1h and Atp6v1e1 and Atp6v1c1 and Atp6v1a and Atp6v1b2) or (Atp6v1d and Atp6v1h and Atp6v1f and Atp6v1e1 and Atp6v1c1 and Atp6v1g2 and Atp6v1b1 and Atp6v1a) or (Atp6v1d and Atp6v1f and Atp6v1g3 and Atp6v1b1 and Atp6v1a and Atp6v1e2 and Atp6v1h and Atp6v1c1) or (Atp6v1d and Atp6v1f and Atp6v1g3 and Atp6v1e1 and Atp6v1c2 and Atp6v1a and Atp6v1h and Atp6v1b2) or (Atp6v1d and Atp6v1f and Atp6v1g2 and Atp6v1a and Atp6v1e2 and Atp6v1h and Atp6v1c1 and Atp6v1b2) or (Atp6v1d and Atp6v1f and Atp6v1g2 and Atp6v1c2 and Atp6v1e2 and Atp6v1h and Atp6v1a and Atp6v1b2) or (Atp6v1d and Atp6v1f and Atp6v1h and Atp6v1c1 and Atp6v1b1 and Atp6v1a and Atp6v1e2 and Atp6v1g1) or (Atp6v1d and Atp6v1h and Atp6v1f and Atp6v1e1 and Atp6v1c2 and Atp6v1a and Atp6v1g3 and Atp6v1b2) or (Atp6v1d and Atp6v1h and Atp6v1f and Atp6v1c2 and Atp6v1g2 and Atp6v1b1 and Atp6v1e2 and Atp6v1a) or (Atp6v1d and Atp6v1f and Atp6v1g2 and Atp6v1e1 and Atp6v1a and Atp6v1h and Atp6v1b2 and Atp6v1c1) or (Atp6v1d and Atp6v1f and Atp6v1g2 and Atp6v1c2 and Atp6v1b1 and Atp6v1a and Atp6v1e2 and Atp6v1h) or (Atp6v1d and Atp6v1f and Atp6v1h and Atp6v1e1 and Atp6v1c2 and Atp6v1a and Atp6v1g1 and Atp6v1b2) or (Atp6v1d and Atp6v1f and Atp6v1c2 and Atp6v1g2 and Atp6v1b1 and Atp6v1a and Atp6v1e2 and Atp6v1h) or (Atp6v1d and Atp6v1h and Atp6v1f and Atp6v1c2 and Atp6v1g2 and Atp6v1e2 and Atp6v1a and Atp6v1b2) or (Atp6v1d and Atp6v1f and Atp6v1b1 and Atp6v1e2 and Atp6v1g3 and Atp6v1h and Atp6v1c1 and Atp6v1a) or (Atp6v1d and Atp6v1f and Atp6v1h and Atp6v1e1 and Atp6v1c2 and Atp6v1g2 and Atp6v1a and Atp6v1b2) or (Atp6v1d and Atp6v1f and Atp6v1g2 and Atp6v1e1 and Atp6v1c2 and Atp6v1b1 and Atp6v1a and Atp6v1h) or (Atp6v1d and Atp6v1h and Atp6v1f and Atp6v1e1 and Atp6v1c1 and Atp6v1g2 and Atp6v1a and Atp6v1b2) or (Atp6v1d and Atp6v1f and Atp6v1h and Atp6v1a and Atp6v1e2 and Atp6v1g1 and Atp6v1c1 and Atp6v1b2) or (Atp6v1d and Atp6v1f and Atp6v1g2 and Atp6v1e2 and Atp6v1h and Atp6v1c1 and Atp6v1a and Atp6v1b2) or (Atp6v1d and Atp6v1f and Atp6v1g2 and Atp6v1b1 and Atp6v1e2 and Atp6v1h and Atp6v1a and Atp6v1c1) or (Atp6v1d and Atp6v1f and Atp6v1g2 and Atp6v1b1 and Atp6v1e2 and Atp6v1h and Atp6v1c1 and Atp6v1a) or (Atp6v1d and Atp6v1f and Atp6v1c1 and Atp6v1b1 and Atp6v1a and Atp6v1e2 and Atp6v1h and Atp6v1g3) or (Atp6v1d and Atp6v1f and Atp6v1g2 and Atp6v1e1 and Atp6v1c2 and Atp6v1a and Atp6v1h and Atp6v1b2) or (Atp6v1d and Atp6v1f and Atp6v1h and Atp6v1c1 and Atp6v1a and Atp6v1e2 and Atp6v1g1 and Atp6v1b2) or (Atp6v1d and Atp6v1f and Atp6v1g3 and Atp6v1c2 and Atp6v1e2 and Atp6v1h and Atp6v1a and Atp6v1b2) or (Atp6v1d and Atp6v1f and Atp6v1c1 and Atp6v1b1 and Atp6v1a and Atp6v1e2 and Atp6v1h and Atp6v1g1) or (Atp6v1d and Atp6v1f and Atp6v1e1 and Atp6v1c1 and Atp6v1b1 and Atp6v1a and Atp6v1h and Atp6v1g1) or (Atp6v1d and Atp6v1h and Atp6v1f and Atp6v1g2 and Atp6v1e1 and Atp6v1c2 and Atp6v1b1 and Atp6v1a) or (Atp6v1d and Atp6v1f and Atp6v1c2 and Atp6v1b1 and Atp6v1a and Atp6v1e2 and Atp6v1h and Atp6v1g1) or (Atp6v1d and Atp6v1f and Atp6v1g3 and Atp6v1e1 and Atp6v1c2 and Atp6v1b1 and Atp6v1a and Atp6v1h) or (Atp6v1d and Atp6v1f and Atp6v1g2 and Atp6v1b1 and Atp6v1e1 and Atp6v1a and Atp6v1h and Atp6v1c1) or (Atp6v1d and Atp6v1h and Atp6v1f and Atp6v1e1 and Atp6v1g2 and Atp6v1a and Atp6v1c1 and Atp6v1b2) or (Atp6v1d and Atp6v1h and Atp6v1f and Atp6v1b1 and Atp6v1e2 and Atp6v1g3 and Atp6v1a and Atp6v1c1) or (Atp6v1d and Atp6v1f and Atp6v1g2 and Atp6v1a and Atp6v1e2 and Atp6v1h and Atp6v1c1 and Atp6v1b2) or (Atp6v1d and Atp6v1h and Atp6v1f and Atp6v1c2 and Atp6v1b1 and Atp6v1e2 and Atp6v1g3 and Atp6v1a) or (Atp6v1d and Atp6v1h and Atp6v1f and Atp6v1g3 and Atp6v1b1 and Atp6v1e2 and Atp6v1a and Atp6v1c1) or (Atp6v1d and Atp6v1f and Atp6v1a and Atp6v1e2 and Atp6v1h and Atp6v1g3 and Atp6v1c1 and Atp6v1b2) or (Atp6v1d and Atp6v1f and Atp6v1g2 and Atp6v1c1 and Atp6v1b1 and Atp6v1a and Atp6v1e2 and Atp6v1h) or (Atp6v1d and Atp6v1h and Atp6v1f and Atp6v1e1 and Atp6v1c2 and Atp6v1b1 and Atp6v1a and Atp6v1g3) or (Atp6v1d and Atp6v1h and Atp6v1f and Atp6v1e1 and Atp6v1b1 and Atp6v1a and Atp6v1g1 and Atp6v1c1) or (Atp6v1d and Atp6v1h and Atp6v1f and Atp6v1e1 and Atp6v1a and Atp6v1g3 and Atp6v1c1 and Atp6v1b2) or (Atp6v1d and Atp6v1f and Atp6v1h and Atp6v1e1 and Atp6v1c2 and Atp6v1b1 and Atp6v1a and Atp6v1g1) or (Atp6v1d and Atp6v1f and Atp6v1b1 and Atp6v1a and Atp6v1e2 and Atp6v1h and Atp6v1g3 and Atp6v1c1) or (Atp6v1d and Atp6v1f and Atp6v1c2 and Atp6v1b1 and Atp6v1a and Atp6v1e2 and Atp6v1h and Atp6v1g3) or (Atp6v1d and Atp6v1h and Atp6v1f and Atp6v1g3 and Atp6v1e1 and Atp6v1c1 and Atp6v1b1 and Atp6v1a) or (Atp6v1d and Atp6v1f and Atp6v1g2 and Atp6v1b1 and Atp6v1e1 and Atp6v1c1 and Atp6v1a and Atp6v1h) or (Atp6v1d and Atp6v1h and Atp6v1f and Atp6v1g2 and Atp6v1e1 and Atp6v1c2 and Atp6v1a and Atp6v1b2) or (Atp6v1d and Atp6v1f and Atp6v1b1 and Atp6v1g3 and Atp6v1h and Atp6v1e1 and Atp6v1c1 and Atp6v1a))

10. BiGGRxn76
   hyaluronan [cytosol] <=> hyaluronan [lysosome]
   Genes: Hyal2 or Hyal1 or Hyal3 or Hyal4 or Cemip2 or LOC100759710 or LOC100759996 or LOC100760289 or Cemip or LOC100764094 or LOC100767253 or LOC103158809

11. choline phosphate intracellular transport
   choline phosphate c5h13no4p [cytosol] <=> choline phosphate c5h13no4p [lysosome]

12. CoA transport in lysosome via diffusion
   CoA [cytosol] <=> CoA [lysosome]

13. chondroitin sulfate A transport, extracellular to lysosome
   chondroitin sulfate a (galnac4s-glca) proteoglycan [extracellular space] => chondroitin sulfate a (galnac4s-glca) proteoglycan [lysosome]

14. chondroitin sulfate C transport, extracellular to lysosome
   chondroitin sulfate c (galnac6s-glca) proteoglycan [extracellular space] => chondroitin sulfate c (galnac6s-glca) proteoglycan [lysosome]

15. chondroitin sulfate D transport, extracellular to lysosome
   chondroitin sulfate d (glcnac6s-glca2s) proteoglycan [extracellular space] => chondroitin sulfate d (glcnac6s-glca2s) proteoglycan [lysosome]

16. chondroitin sulfate E transport, extracellular to lysosome
   chondroitin sulfate e (galnac4,6dis-glca) proteoglycan [extracellular space] => chondroitin sulfate e (galnac4,6dis-glca) proteoglycan [lysosome]

17. dihydrofolate reversible lysosomal transport
   7,8-dihydrofolate [cytosol] <=> 7,8-dihydrofolate [lysosome]

18. digalside hs intracellular transport
   digalactosylceramide [cytosol] <=> digalactosylceramide [lysosome]

19. L-fucose efflux from lysosome
   l-fucose [lysosome] => l-fucose [cytosol]

20. galactose efflux from lysosome
   d-galactose [lysosome] => d-galactose [cytosol]

21. globoside intracellular transport
   globoside [cytosol] <=> globoside [lysosome]

22. glucose efflux from lysosome
   d-glucose [lysosome] => d-glucose [cytosol]

23. glucuronate transport, lysososme
   H+ [cytosol] + d-glucuronate [cytosol] <=> H+ [lysosome] + d-glucuronate [lysosome]
   Genes: Slc17a5

24. Glutamate transport, lysosomal
   l-glutamate(1-) [lysosome] => l-glutamate(1-) [cytosol]

25. Ganglioside Gm1 Endocytosis
   ganglioside gm1 [extracellular space] => ganglioside gm1 [lysosome]

26. guanosine facilated transport from lysosome
   guanosine [lysosome] <=> guanosine [cytosol]
   Genes: Slc29a3

27. H2O transport, lysosomal
   h2o [cytosol] <=> h2o [lysosome]

28. heparan sulfate transport, extracellular to lysosome
   heparan sulfate proteoglycan [extracellular space] => heparan sulfate proteoglycan [lysosome]

29. iduronate transport into lysososme
   H+ [cytosol] + l-iduronate [cytosol] <=> H+ [lysosome] + l-iduronate [lysosome]
   Genes: Slc17a5

30. keratan sulfate II (core 2) transport, extracellular to lysosome
   keratan sulfate ii (core 2-linked) [extracellular space] => keratan sulfate ii (core 2-linked) [lysosome]

31. keratan sulfate II (core 4) transport, extracellular to lysosome
   keratan sulfate ii (core 4-linked) [extracellular space] => keratan sulfate ii (core 4-linked) [lysosome]

32. keratan sulfate I transport, extracellular to lysosome
   keratan sulfate i [extracellular space] => keratan sulfate i [lysosome]

33. lactose transport from cytosol to lysosome (via autophagocytosis)
   lactose [cytosol] => lactose [lysosome]

34. mannose efflux from lysosome
   d-mannose [lysosome] => d-mannose [cytosol]

35. fatty acid intracellular transport
   rtotal c [cytosol] <=> rtotal c [lysosome]

36. Sulfate transport (lysosome)
   sulfate [lysosome] <=> sulfate [cytosol]

37. sphingosine intracellular transport
   sphingosine cytosol [cytosol] <=> sphingosine cytosol [lysosome]

38. sphingomyelin intracellular transport
   sphingomyelin betaine [cytosol] <=> sphingomyelin betaine [lysosome]

39. SameRxns112
   amp c10h12n5o7p [lysosome] <=> amp c10h12n5o7p [cytosol]

40. SameRxns113
   deoxyguanosine [lysosome] <=> deoxyguanosine [cytosol]

41. SameRxns114
   DGMP [lysosome] <=> dgmp c10h12n5o7p [cytosol]

42. SameRxns115
   gmp c10h12n5o8p [lysosome] <=> gmp c10h12n5o8p [cytosol]

43. SameRxns116
   2-deoxyadenosine [lysosome] <=> deoxyadenosine [cytosol]

44. SameRxns119
   ump c9h11n2o9p [lysosome] <=> ump c9h11n2o9p [cytosol]

45. SameRxns120
   2'-deoxycytidine [lysosome] <=> deoxycytidine [cytosol]

46. SameRxns121
   dtmp c10h13n2o8p [lysosome] <=> dtmp c10h13n2o8p [cytosol]

47. 5,6,7,8-Tetrahydrofolate transport, diffusion, lysosomal
   5,6,7,8-tetrahydrofolate [cytosol] <=> 5,6,7,8-tetrahydrofolate [lysosome]

48. thymidine facilated transport from lysosome
   thymidine c10h14n2o5 [lysosome] <=> thymidine c10h14n2o5 [cytosol]
   Genes: Slc29a3

49. Uridine facilated transport from lysosome
   uridine [lysosome] <=> uridine [cytosol]
   Genes: Slc29a3

50. cholesterol vesicular transport
   chsterol c [lysosome] <=> chsterol c [cytosol]

51. Facilitated diffusion
   phosphate [lysosome] => phosphate [cytosol]

52. Xylose efflux from lysosome
   aldehydo-d-xylose [lysosome] => aldehydo-d-xylose [cytosol]

53. dCMP transport to lysosol
   dcmp c9h12n3o7p [cytosol] <=> DCMP [lysosome]

54. Transport of Dephospho Coenzyme A via Diffusion, Lysosomal
   dephospho coenzyme a [lysosome] <=> dephospho-coa [cytosol]

55. HMR_8491
   damp c10h12n5o6p [cytosol] <=> damp(2-) [lysosome]

56. Transport of Gd1B
   gd1b [cytosol] <=> gd1b [lysosome]

57. Adenosine 3', 5'-Bisphosphate Lysosome Transport
   adenosine 3',5'-bismonophosphate [lysosome] => adenosine 3',5'-bismonophosphate [cytosol]

Genes: Slc17a5, Slc29a3, Atp6v0a4, Atp6v0b, Atp6v0c, Atp6v0e1, Atp6v0d2, Atp6v0d1, Atp6v0a1, Tcirg1, Atp6v0a2, Atp6v1d, Atp6v1f, Atp6v1e1, Atp6v1c2, Atp6v1a, Atp6v1h, Atp6v1g1, Atp6v1b2, Atp6v1g3, Atp6v1b1, Atp6v1e2, Atp6v1g2, Atp6v1c1, Hyal2, Hyal1, Hyal3, Hyal4, Cemip2, LOC100759710, LOC100759996, LOC100760289, Cemip, LOC100764094, LOC100767253, LOC103158809

Subsystem: TRANSPORT, LYSOSOMAL